Butanoate metabolism in an organism or community that the file does not name
Subsystem of SRR9274985.asm1 (Gibbons-Lab/2021_microbiome_course_data), a genome-scale metabolic model of an organism or community that the file does not name. It holds 12 reactions and 8 genes.
The model file names no subsystems; reactions are grouped by the subsystem or pathway that their identifiers have in BiGG, VMH, KEGG or MetaCyc, so a group may be only a fragment of its pathway.

1. Alcohol dehydrogenase (butanol) NADP depnedent, EC 1.1.1.-, 1.1.1.1, 1.1.1.188, 1.1.1.2, 1.1.1.21
   Butanol + NADP+ -> Butanal + H+ + NADPH  (cytosol)
   Genes: k141_72_24

2. Butanol synthase, EC 1.1.1.-
   Butanal + H+ + NADH <-> 1-Butanol + NAD+  (cytosol)
   Genes: k141_72_24

3. Butanol synthase (NADPH), EC 1.1.1.-, 1.1.1.1, 1.1.1.188, 1.1.1.2, 1.1.1.21
   Butanal + H+ + NADPH -> 1-Butanol + NADP+  (cytosol)
   Genes: k141_72_24 or k141_90_25

4. 3-HYDROXYBUTYRATE-DEHYDROGENASE-RXN, EC 1.1.1.30
   (R)-3-Hydroxybutanoate + NAD+ <-> Acetoacetate + H+ + NADH  (cytosol)
   Genes: k141_22_17

5. BNOCA
   Butanoyl-CoA + H+ + NADPH -> Butanal + CoA + NADP+  (cytosol)
   Genes: k141_72_24

6. Butyryl-coA reductase (NADH), EC 1.2.1.10, 1.2.1.57, 1.2.1.87
   Butanoyl-CoA + H+ + NADH -> Butanal + CoA + NAD+  (cytosol)
   Genes: k141_72_24

7. R R  butanediol dehydrogenase, EC 1.1.1.4
   R R 2 3 Butanediol + NAD+ <-> R Acetoin + H+ + NADH  (cytosol)
   Genes: k141_72_28

8. 3-Hydroxybutanoyl-CoA:NADP+ oxidoreductase, EC 1.1.1.157, 1.1.1.35
   Acetoacetyl-CoA + H+ + NADPH <-> (S)-3-Hydroxybutanoyl-CoA + NADP+  (cytosol)
   Genes: k141_31_15

9. HCO3 equilibration reaction, EC 4.2.1.1
   CO2 + H2O <-> H+ + Bicarbonate  (cytosol)
   Genes: k141_47_5 (can also be spontaneous)

10. HMGL_2
   Hydroxymethylglutaryl CoA -> Acetoacetate + Acetyl-CoA  (cytosol)
   Genes: k141_31_15

11. AAAN
   Acetaldehyde + Acetyl-CoA + H+ + NADH <-> S-acetoin + CoA + NAD+  (cytosol)
   Genes: k141_23_13

12. Phosphate butyryltransferase, EC 2.3.1.19
   Butanoyl-CoA + Phosphate <-> Butanoyl phosphate + CoA  (cytosol)
   Genes: k141_77_69

Genes: k141_23_13, k141_72_24, k141_22_17, k141_72_28, k141_90_25, k141_31_15, k141_47_5, k141_77_69